AGORA2 Streptococcus pneumoniae PCS125219: Urea cycle
Organism: Streptococcus pneumoniae PCS125219
4 reactions and 2 genes.

reaction | equation | compartment | EC | gene rule | PMID
G5SADs: L-Glutamate 5-Semialdehyde Dehydratase (Spontaneous) | L-Glutamate 5-semialdehyde => 1-Pyrroline-5-carboxylate + H2O + H+ | cytosol | - | - | -
OCBT: ornithine carbamoyltransferase | Carbamoyl phosphate + Ornithine <=> L-citrulline + H+ + phosphate | cytosol | 2.1.3.3 | 1159084.3.706_21.peg | -
ORNDC: Ornithine Decarboxylase | H+ + Ornithine => CO2 + Putrescine | cytosol | 4.1.1.17 | - | -
SPMS: Spermidine Synthase | S-Adenosylmethioninamine + Putrescine => 5-Methylthioadenosine + H+ + Spermidine | cytosol | 2.5.1.16 | PCS125219_RS09745 | -